AGORA2 Lactobacillus delbrueckii ZN7a 9: Pyruvate metabolism
Organism: Lactobacillus delbrueckii ZN7a 9
13 reactions and 15 genes.
Reactions are grouped by the subsystem they have in other AGORA2 strains.

1. acetaldehyde dehydrogenase (acetylating), EC 1.2.1.10
   Acetaldehyde + Coenzyme A + Nicotinamide adenine dinucleotide <=> Acetyl-CoA + proton + Nicotinamide adenine dinucleotide - reduced  (cytoplasm)
   Genes: B506_RS00085 or B506_RS04550

2. Acetyl-CoA:carbon-dioxide ligase (ADP-forming), EC 6.4.1.2
   Acetyl-CoA + Carboxybiotin-carboxyl-carrier protein => Holocarboxylase (biotin covalent bound to Lys residue of apoC) + Malonyl-CoA  (cytoplasm)
   Genes: B506_RS01450 and B506_RS01445

3. phosphotransacetylase, EC 2.3.1.8
   Acetyl-CoA + hydrogenphosphate <=> Acetyl phosphate + Coenzyme A  (cytoplasm)
   Genes: B506_RS07335

4. acetate kinase, EC 2.7.2.1
   Acetate + ATP <=> Acetyl phosphate + ADP  (cytoplasm)
   Genes: B506_RS07515

5. alcohol dehydrogenase (glycerol), EC 1.1.1.1
   D-Glyceraldehyde + proton + Nicotinamide adenine dinucleotide - reduced <=> Glycerol + Nicotinamide adenine dinucleotide  (cytoplasm)
   Genes: B506_RS00085 or B506_RS03505 or B506_RS04550

6. D-Lactate dehydrogenase irreversible, EC 1.1.2.4, 1.1.2.5
   2 Ferricytochrome c + D-lactate => 2 Ferrocytochrome C + 2 proton + Pyruvate  (cytoplasm)
   Genes: B506_RS05995 or B506_RS00965 or B506_RS04655 or B506_RS06365

7. D-Lactate Dehydrogenase, EC 1.1.1.28
   D-lactate + Nicotinamide adenine dinucleotide <=> proton + Nicotinamide adenine dinucleotide - reduced + Pyruvate  (cytoplasm)
   Genes: B506_RS05995 or B506_RS00965 or B506_RS04655 or B506_RS06365

8. pyruvate oxidase, EC 1.2.3.3
   proton + O2 + hydrogenphosphate + Pyruvate => Acetyl phosphate + Carbon dioxide + Hydrogen peroxide  (cytoplasm)
   Genes: B506_RS05840

9. D-lactate dehydrogenase, EC 1.1.2.4
   D-lactate + Ubiquinone-8 => Pyruvate + Ubiquinol-8  (cytoplasm)
   Genes: B506_RS05995 or B506_RS06365 or B506_RS04655 or B506_RS00965

10. L-Lactate dehydrogenase, irreversible
   2 Ferricytochrome c + L-lactate => 2 Ferrocytochrome C + 2 proton + Pyruvate  (cytoplasm)
   Genes: B506_RS06465 or B506_RS01785

11. L-Lactate dehydrogenase (ubiquinone), EC 1.1.2.3
   L-lactate + Ubiquinone-8 => Pyruvate + Ubiquinol-8  (cytoplasm)
   Genes: B506_RS06465 or B506_RS01785

12. L-Lactate dehydrogenase (menaquinone), EC 1.1.2.3
   L-lactate + Menaquinone 8 => Menaquinol 8 + Pyruvate  (cytoplasm)
   Genes: B506_RS01785 or B506_RS06465

13. phosphoenolpyruvate carboxylase, reversible, EC 4.1.1.31
   proton + Oxaloacetate + hydrogenphosphate <=> Carbon dioxide + Water + Phosphoenolpyruvate  (cytoplasm)
   Genes: B506_RS02625

Genes: B506_RS00085, B506_RS04550, B506_RS01450, B506_RS01445, B506_RS07515, B506_RS03505, B506_RS05995, B506_RS00965, B506_RS04655, B506_RS06365, B506_RS06465, B506_RS01785, B506_RS02625, B506_RS07335, B506_RS05840